One subsystem of Cupriavidus_necator_Comp2GPR (vttresearch/Comp2GPR), a genome-scale metabolic model of Cupriavidus necator: 27 reactions and 6 genes.
The model file names no subsystems; reactions are grouped by the subsystem or pathway that their identifiers have in BiGG, VMH, KEGG or MetaCyc, so a group may be only a fragment of its pathway.

1. RXN0-7012_C18, EC 2.7.8.41
   PE_C18 + PG_C18 → ethanolamine + CLPN_C18  (cytosol)

2. RXN-10462_C14, EC 2.3.1.15
   Myristoyl_ACPs + sn-glycerol 3-phosphate → ACYL_SN_GLYCEROL_3P_C14 + Acyl carrier protein  (cytosol)
   Genes: plsX [H16_A2570] or h16_A0588 [H16_A0588]

3. 1-ACYLGLYCEROL-3-P-ACYLTRANSFER-RXN_C14, EC 2.3.1.51
   Myristoyl_ACPs + ACYL_SN_GLYCEROL_3P_C14 → L_PHOSPHATIDATE_C14 + Acyl carrier protein  (cytosol)
   Genes: h16_A2089 [H16_A2089] or plsC1 [H16_A0519] or plsC2 [H16_A2911]

4. RXN0-7012_C181, EC 2.7.8.41
   PE_C18_1 + PG_C18_1 → CLPN_C18_1 + ethanolamine  (cytosol)

5. RXN-10462_C15, EC 2.3.1.15
   sn-glycerol 3-phosphate + Pentadecanoyl_ACPs → Acyl carrier protein + ACYL_SN_GLYCEROL_3P_C15  (cytosol)
   Genes: plsX [H16_A2570] or h16_A0588 [H16_A0588]

6. 1-ACYLGLYCEROL-3-P-ACYLTRANSFER-RXN_C15, EC 2.3.1.51
   ACYL_SN_GLYCEROL_3P_C15 + Pentadecanoyl_ACPs → Acyl carrier protein + L_PHOSPHATIDATE_C15  (cytosol)
   Genes: h16_A2089 [H16_A2089] or plsC1 [H16_A0519] or plsC2 [H16_A2911]

7. RXN-10462_C17, EC 2.3.1.15
   sn-glycerol 3-phosphate + Heptadecanoyl_ACPs → Acyl carrier protein + ACYL_SN_GLYCEROL_3P_C17  (cytosol)
   Genes: plsX [H16_A2570] or h16_A0588 [H16_A0588]

8. 1-ACYLGLYCEROL-3-P-ACYLTRANSFER-RXN_C17, EC 2.3.1.51
   ACYL_SN_GLYCEROL_3P_C17 + Heptadecanoyl_ACPs → L_PHOSPHATIDATE_C17 + Acyl carrier protein  (cytosol)
   Genes: h16_A2089 [H16_A2089] or plsC1 [H16_A0519] or plsC2 [H16_A2911]

9. RXN-13313, EC 3.1.3.27
   H2O + phosphatidylglycerophosphate (1-octadecenoyl(9Z), 2-palmitoyl) → 1-oleoyl-2-palmitoyl-phosphatidylglycerol + phosphate  (cytosol)
   Genes: pgpA [H16_A3155]

10. RXN0-7012_C17, EC 2.7.8.41
   PG_C17 + PE_C17 → ethanolamine + CLPN_C17  (cytosol)

11. RXN0-7012_C161, EC 2.7.8.41
   PG_C16_1 + PE_C16_1 → CLPN_C16_1 + ethanolamine  (cytosol)

12. RXN0-7012_C12, EC 2.7.8.41
   PG_C12 + PE_C12 → ethanolamine + CLPN_C12  (cytosol)

13. RXN-10462_C181, EC 2.3.1.15
   sn-glycerol 3-phosphate + Cis_vaccenoyl_ACPs → Acyl carrier protein + ACYL_SN_GLYCEROL_3P_C18_1  (cytosol)
   Genes: plsX [H16_A2570] or h16_A0588 [H16_A0588]

14. 1-ACYLGLYCEROL-3-P-ACYLTRANSFER-RXN_C181, EC 2.3.1.51
   Cis_vaccenoyl_ACPs + ACYL_SN_GLYCEROL_3P_C18_1 → L_PHOSPHATIDATE_C18_1 + Acyl carrier protein  (cytosol)
   Genes: h16_A2089 [H16_A2089] or plsC1 [H16_A0519] or plsC2 [H16_A2911]

15. RXN0-7012_C15, EC 2.7.8.41
   PE_C15 + PG_C15 → CLPN_C15 + ethanolamine  (cytosol)

16. RXN-10462_C171, EC 2.3.1.15
   Heptadecoleoyl_ACPs + sn-glycerol 3-phosphate → ACYL_SN_GLYCEROL_3P_C17_1 + Acyl carrier protein  (cytosol)
   Genes: plsX [H16_A2570] or h16_A0588 [H16_A0588]

17. 1-ACYLGLYCEROL-3-P-ACYLTRANSFER-RXN_C171, EC 2.3.1.51
   Heptadecoleoyl_ACPs + ACYL_SN_GLYCEROL_3P_C17_1 → L_PHOSPHATIDATE_C17_1 + Acyl carrier protein  (cytosol)
   Genes: h16_A2089 [H16_A2089] or plsC1 [H16_A0519] or plsC2 [H16_A2911]

18. RXN-10462_C16, EC 2.3.1.15
   Palmitoyl_ACPs + sn-glycerol 3-phosphate → Acyl carrier protein + ACYL_SN_GLYCEROL_3P_C16  (cytosol)
   Genes: plsX [H16_A2570] or h16_A0588 [H16_A0588]

19. 1-ACYLGLYCEROL-3-P-ACYLTRANSFER-RXN-C16, EC 2.3.1.51
   Palmitoyl_ACPs + ACYL_SN_GLYCEROL_3P_C16 → L_PHOSPHATIDATE_C16 + Acyl carrier protein  (cytosol)
   Genes: h16_A2089 [H16_A2089] or plsC1 [H16_A0519] or plsC2 [H16_A2911]

20. RXN-10462_C161, EC 2.3.1.15
   Palmitoleoyl_ACPs + sn-glycerol 3-phosphate → Acyl carrier protein + ACYL_SN_GLYCEROL_3P_C16_1  (cytosol)
   Genes: plsX [H16_A2570] or h16_A0588 [H16_A0588]

21. 1-ACYLGLYCEROL-3-P-ACYLTRANSFER-RXN_C161, EC 2.3.1.51
   Palmitoleoyl_ACPs + ACYL_SN_GLYCEROL_3P_C16_1 → L_PHOSPHATIDATE_C16_1 + Acyl carrier protein  (cytosol)
   Genes: h16_A2089 [H16_A2089] or plsC1 [H16_A0519] or plsC2 [H16_A2911]

22. RXN-10462_C18, EC 2.3.1.15
   Stearoyl_ACPs + sn-glycerol 3-phosphate → ACYL_SN_GLYCEROL_3P_C18 + Acyl carrier protein  (cytosol)
   Genes: plsX [H16_A2570] or h16_A0588 [H16_A0588]

23. 1-ACYLGLYCEROL-3-P-ACYLTRANSFER-RXN_C18, EC 2.3.1.51
   Stearoyl_ACPs + ACYL_SN_GLYCEROL_3P_C18 → L_PHOSPHATIDATE_C18 + Acyl carrier protein  (cytosol)
   Genes: h16_A2089 [H16_A2089] or plsC1 [H16_A0519] or plsC2 [H16_A2911]

24. RXN-10462_C12, EC 2.3.1.15
   Dodecanoyl_ACPs + sn-glycerol 3-phosphate → ACYL_SN_GLYCEROL_3P_C12 + Acyl carrier protein  (cytosol)
   Genes: plsX [H16_A2570] or h16_A0588 [H16_A0588]

25. 1-ACYLGLYCEROL-3-P-ACYLTRANSFER-RXN_C12, EC 2.3.1.51
   Dodecanoyl_ACPs + ACYL_SN_GLYCEROL_3P_C12 → Acyl carrier protein + L_PHOSPHATIDATE_C12  (cytosol)
   Genes: h16_A2089 [H16_A2089] or plsC1 [H16_A0519] or plsC2 [H16_A2911]

26. RXN0-7012_C171, EC 2.7.8.41
   PG_C17_1 + PE_C17_1 → ethanolamine + CLPN_C17_1  (cytosol)

27. RXN0-7012_C14, EC 2.7.8.41
   PE_C14 + PG_C14 → CLPN_C14 + ethanolamine  (cytosol)

Genes: plsX, h16_A0588, h16_A2089, plsC1, plsC2, pgpA

Subsystem: superpathway of phospholipid biosynthesis I (bacteria)